One subsystem of E. coli iJR904 (bioasp/meneco-pp), a genome-scale metabolic model of an organism or community that the file does not name: 17 reactions.
The model file names no subsystems; reactions are grouped by the subsystem or pathway that their identifiers have in BiGG, VMH, KEGG or MetaCyc, so a group may be only a fragment of its pathway.

1. Enolase, EC 4.2.1.11
   D-Glycerate 2-phosphate <-> Phosphoenolpyruvate + H2O  (cytosol)

2. Pyruvate kinase, EC 2.7.1.40
   ADP C10H12N5O10P2 + H+ + Phosphoenolpyruvate -> Pyruvate + ATP C10H12N5O13P3  (cytosol)

3. Phosphoenolpyruvate synthase, EC 2.7.9.2
   ATP C10H12N5O13P3 + H2O + Pyruvate -> Phosphoenolpyruvate + 2 H+ + Phosphate + AMP C10H12N5O7P  (cytosol)

4. Phosphoglycerate mutase, EC 5.4.2.1, 5.4.2.11, 5.4.2.12
   D-Glycerate 2-phosphate <-> 3-Phospho-D-glycerate  (cytosol)

5. Phosphoglycerate kinase, EC 2.7.2.3
   3-Phospho-D-glycerate + ATP C10H12N5O13P3 <-> ADP C10H12N5O10P2 + 3-Phospho-D-glyceroyl phosphate  (cytosol)

6. Glyceraldehyde-3-phosphate dehydrogenase, EC 1.2.1.12, 1.2.1.59
   Glyceraldehyde 3-phosphate + NAD+ + Phosphate <-> H+ + 3-Phospho-D-glyceroyl phosphate + NADH  (cytosol)

7. Fructose 6-phosphate aldolase, EC 4.1.2
   D-Fructose 6-phosphate <-> Glyceraldehyde 3-phosphate + Dihydroxyacetone  (cytosol)

8. Fructose-bisphosphate aldolase, EC 4.1.2.13
   D-Fructose 1,6-bisphosphate <-> Glyceraldehyde 3-phosphate + Dihydroxyacetone phosphate  (cytosol)

9. Triose-phosphate isomerase, EC 5.3.1.1
   Dihydroxyacetone phosphate <-> Glyceraldehyde 3-phosphate  (cytosol)

10. Fructose-bisphosphatase, EC 3.1.3.11
   D-Fructose 1,6-bisphosphate + H2O -> Phosphate + D-Fructose 6-phosphate  (cytosol)

11. Phosphofructokinase, EC 2.7.1.11
   ATP C10H12N5O13P3 + D-Fructose 6-phosphate -> ADP C10H12N5O10P2 + H+ + D-Fructose 1,6-bisphosphate  (cytosol)

12. Glucose-6-phosphate isomerase, EC 5.3.1.9
   D-Glucose 6-phosphate <-> D-Fructose 6-phosphate  (cytosol)

13. Glucose-1-phosphatase, EC 3.1.3.10
   D-Glucose 1-phosphate + H2O -> Phosphate + glc-D  (cytosol)

14. Hexokinase (D-glucose:ATP), EC 2.7.1.1, 2.7.1.2
   ATP C10H12N5O13P3 + glc-D -> ADP C10H12N5O10P2 + H+ + D-Glucose 6-phosphate  (cytosol)

15. Glycogen phosphorylase
   Glycogen C6H10O5 + Phosphate -> D-Glucose 1-phosphate  (cytosol)

16. Glucose-1-phosphate adenylyltransferase, EC 2.7.7.27
   ATP C10H12N5O13P3 + D-Glucose 1-phosphate + H+ -> ADPglucose C16H23N5O15P2 + Diphosphate  (cytosol)

17. Glycogen synthase (ADPGlc), EC 2.4.1.21
   ADPglucose C16H23N5O15P2 -> Glycogen C6H10O5 + ADP C10H12N5O10P2 + H+  (cytosol)

Subsystem: Glycolysis / Gluconeogenesis